A KEGG organism pathway
Organism: Listeria monocytogenes EGD (serotype 1/2a) (Prokaryotes > Bacteria > Bacilli > Listeria)
Genes are placed on KEGG's reference pathway by orthology. The organism may not use every step.

[Genes]
* pfkA (LMON_1637): 6-phosphofructokinase 1 [K00850; EC 2.7.1.11]
* pnpA (LMON_1394): polyribonucleotide nucleotidyltransferase [K00962; EC 2.7.7.8]
* eno (LMON_2466): enolase 1/2/3 [K01689; EC 4.2.1.11]
* rho (LMON_2566): transcription termination factor Rho [K03628]
* recS (LMON_2011): ATP-dependent DNA helicase RecQ [K03654; EC 5.6.2.4]
* LMON_2779: ATP-dependent DNA helicase RecQ [K03654; EC 5.6.2.4]
* LMON_1357: RNA-binding protein Hfq [K03666]
* dnaK (LMON_1537): molecular chaperone DnaK [K04043]
* groEL (LMON_2138): chaperonin GroEL [K04077; EC 5.6.1.7]
* LMON_2460: ribonuclease R [K12573; EC 3.1.13.1]
* LMON_1462: ribonucrease Y [K18682; EC 3.1.-.-]

The pathway described above: RNA degradation - Listeria monocytogenes EGD (serotype 1/2a)
KEGG pathway lmod03018
Class: Genetic Information Processing > Folding, sorting and degradation
